Exchange and demand reactions in Mycoplasmoides genitalium
Subsystem of Mycoplasma_genitalium_G-37_SEED_model (yw595/SEED), a genome-scale metabolic model of Mycoplasmoides genitalium. It holds 86 reactions.

Boundary reactions, extracellular, both ways: Riboflavin; Thiamin; met-L-ala-L; L-Isoleucine; CoA; L-Tyrosine; Thymidine; L-Phenylalanine; Maltose; Ca2+; Propionate; ala-L-glu-L; H2O; D-Glucose; gly-asp-L; gly-pro-L; Acyl-CoA; GLUM; L-Lactate; L-Methionine; Sulfate; D-Fructose; Ursin; L-Glutamate; Menaquinone 7; Uracil; D-Ribose; Sucrose; Galactose; Acetate; Ornithine; L-Valine; Phosphate; Glycerol; L-Tryptophan; 2-Oxoglutarate; NH3; L-Lysine; Cytosine; Fe2+; Mn2+; Ni2+; Gly-Met; Pyridoxal; Mg_Mg; D-Mannose; ala-L-Thr-L; Adenine; L-Histidine; L-Serine; D-Mannitol; H+; Zn2+; Co2+; Gly-Gln; L-Leucine; L-Proline; Ala-Leu; dATP; Cu2+; L-Arginine; Molybdate; CO2; L-alanylglycine; K+; GTP; L-Asparagine; Ala-His; Glycerol-3-phosphate; Spermidine; ala-L-asp-L; Salicin; CELB; Cl-; Niacin; gly-glu-L; dGTP; TRHL; gly-asn-L; N-Acetyl-D-glucosamine; fe3; Putrescine; Folate; Cys-Gly; Ala-Gln.

Boundary reactions, cytosol, both ways: Biomass.